Aromatic Compounds Degradation, B Ketoadipate pathway in an organism or community that the file does not name
Subsystem of SRR9206441.asm1 (Gibbons-Lab/2021_microbiome_course_data), a genome-scale metabolic model of an organism or community that the file does not name. It holds 5 reactions.
The model file names no subsystems; reactions are grouped by the subsystem or pathway that their identifiers have in BiGG, VMH, KEGG or MetaCyc, so a group may be only a fragment of its pathway.

reaction | equation | compartment | EC | gene rule | PMID
Dehydroshikimate dehydratase | 3-Dehydroshikimate => 3,4-Dihydroxybenzoate + H2O | cytosol | 4.2.1.118 | - | -
Protocatechuate 3 4 dioxygenase | 3,4-Dihydroxybenzoate + O2 => Cis,cis-Butadiene-1,2,4-tricarboxylate + 2 H+ | cytosol | 1.13.11.3 | - | -
3 carboxy cis cis muconate cycloisomerase | Cis,cis-Butadiene-1,2,4-tricarboxylate + H+ => 4-Carboxymuconolactone | cytosol | 5.5.1.2 | - | -
3-oxoadipate enol-lactone hydrolase | 5-Oxo-4,5-dihydrofuran-2-acetate + H2O => 3-Oxoadipate + H+ | cytosol | 3.1.1.24 | - | -
3-oxoadipate CoA-transferase | 3-Oxoadipate + Succinyl-CoA => 3-Oxoadipyl-CoA + Succinate | cytosol | 2.8.3.6 | - | -